One subsystem of AGORA2 Haemophilus haemolyticus M21621, a genome-scale metabolic model of Haemophilus haemolyticus M21621, version 2.01: 30 reactions and 19 genes.
Reactions are grouped by the subsystem they have in other AGORA2 strains.

- D-Arabinose 5-phosphate + Water + Phosphoenolpyruvate ⇌ 3-Deoxy-D-manno-octulosonate 8-phosphate + hydrogenphosphate in the cytoplasm. 3-deoxy-D-manno-octulosonic-acid 8-phosphate synthease, reversible (EC 2.5.1.55), encoded by GGC_RS04005. MetaNetX MNXR3176.
- Water + 3-Deoxy-D-manno-octulosonate 8-phosphate → 3-Deoxy-D-manno-2-octulosonate + hydrogenphosphate in the cytoplasm. 3-deoxy-manno-octulosonate-8-phosphatase (EC 3.1.3.45), encoded by GGC_RS07760. MetaNetX MNXR3175.
- CTP + 3-Deoxy-D-manno-2-octulosonate → CMP-3-deoxy-D-manno-octulosonate + Diphosphate in the cytoplasm. 3-deoxy-manno-octulosonate cytidylyltransferase (EC 2.7.7.38), encoded by GGC_RS02835 or GGC_RS05265. MetaNetX MNXR69298.
- CMP-3-deoxy-D-manno-octulosonate + KDO-lipid IV(A) ⇌ CMP + proton + KDO(2)-lipid IV(A) in the cytoplasm. 3-deoxy-D-manno-octulosonic acid transferase (EC 2.4.99.13), no gene assigned. MetaNetX MNXR3620.
- Dodecanoyl-ACP (n-C12:0ACP) + KDO(2)-lipid IV(A) → acyl carrier protein + KDO(2)-lipid IV(A) with laurate in the cytoplasm. Endotoxin Synthesis (lauroyl transferase) (EC 2.3.1.-), encoded by GGC_RS04150 or GGC_RS01350. MetaNetX MNXR37169.
- KDO(2)-lipid IV(A) with laurate + Myristoyl-ACP (n-C14:0ACP) → acyl carrier protein + KDO(2)-lipid (A) in the cytoplasm. Endotoxin Synthesis (myristoyl transferase) (EC 2.3.1.-), no gene assigned. MetaNetX MNXR26675.
- ADP-L-glycero-D-manno-heptose + KDO(2)-lipid (A) → ADP + proton + heptosyl-kdo2-lipidA in the cytoplasm. heptosyltransferase I (LPS core synthesis) (EC 2.4.1.-), encoded by GGC_RS08415. MetaNetX MNXR2941.
- ADP-L-glycero-D-manno-heptose + heptosyl-kdo2-lipidA → ADP + proton + heptosyl-heptosyl-kdo2-lipidA in the cytoplasm. heptosyltransferase II (LPS core synthesis) (EC 2.4.1.-), encoded by GGC_RS07550 or GGC_RS08425 or GGC_RS08230. MetaNetX MNXR2942.
- ATP + heptosyl-heptosyl-kdo2-lipidA → ADP + proton + phospho-heptosyl-heptosyl-kdo2-lipidA in the cytoplasm. LPS heptose kinase I (LPS core synthesis) (EC 2.7.1.166), no gene assigned. MetaNetX MNXR69227.
- ADP-L-glycero-D-manno-heptose + phospho-heptosyl-heptosyl-kdo2-lipidA → ADP + proton + heptosyl-phospho-heptosyl-heptosyl-kdo2-lipidA in the cytoplasm. heptosyltransferase III (LPS core synthesis) (EC 2.4.1.-), no gene assigned. MetaNetX MNXR83108.
- ATP + heptosyl-phospho-heptosyl-heptosyl-kdo2-lipidA → ADP + proton + phospho-heptosyl-phospho-heptosyl-heptosyl-kdo2-lipidA in the cytoplasm. LPS heptose kinase II (LPS core synthesis) (EC 2.7.1.167), no gene assigned. MetaNetX MNXR69228.
- CMP-3-deoxy-D-manno-octulosonate + phospho-heptosyl-phospho-heptosyl-heptosyl-kdo2-lipidA → CMP + proton + kdo-phospho-heptosyl-phospho-heptosyl-heptosyl-kdo2-lipidA in the cytoplasm. 3-deoxy-D-manno-octulosonic acid transferase III (LPS core biosynthesis) (EC 2.4.99.12), no gene assigned. MetaNetX MNXR69478.
- dTDP-L-rhamnose + kdo-phospho-heptosyl-phospho-heptosyl-heptosyl-kdo2-lipidA → dTDP + proton + inner core oligosaccharide lipid A (E coli) in the cytoplasm. rhamnosyltransferase I (LPS core biosynthesis) (EC 2.4.1.-), no gene assigned. MetaNetX MNXR94267.
- inner core oligosaccharide lipid A (E coli) + UDPglucose → glucosyl-inner core oligosaccharide lipid A + proton + UDP in the cytoplasm. glucosyltransferase I (LPS core synthesis) (EC 2.4.1.-), no gene assigned. MetaNetX MNXR94192.
- glucosyl-inner core oligosaccharide lipid A + UDPglucose → galactosyl-glucosyl-inner core oligosaccharide lipid A + proton + UDP in the cytoplasm. galactosyltransferase I (LPS core synthesis) (EC 2.4.1.-), no gene assigned. MetaNetX MNXR69104.
- galactosyl-glucosyl-inner core oligosaccharide lipid A + UDPglucose → glucosyl-galactosyl-glucosyl-inner core oligosaccharide lipid A + proton + UDP in the cytoplasm. glucosyltransferase II (LPS core synthesis) (EC 2.4.1.-), no gene assigned. MetaNetX MNXR69158.
- glucosyl-galactosyl-glucosyl-inner core oligosaccharide lipid A + UDPglucose → glucosyl-glucosyl-galactosyl-glucosyl-inner core oligosaccharide lipid A + proton + UDP in the cytoplasm. glucosyltransferase III (LPS core synthesis) (EC 2.4.1.-), no gene assigned. MetaNetX MNXR69159.
- ADP-L-glycero-D-manno-heptose + glucosyl-glucosyl-galactosyl-glucosyl-inner core oligosaccharide lipid A → ADP + core oligosaccharide lipid A + proton in the cytoplasm. heptosyltransferase IV (LPS core synthesis) (EC 2.4.1.56), no gene assigned. MetaNetX MNXR83109.
- CMP-3-deoxy-D-manno-octulosonate + 2,3,23-Tetrakis(beta-hydroxymyristoyl)-D-glucosaminyl-1,6-beta-D-glucosamine 1,4-bisphosphate → CMP + proton + KDO-lipid IV(A) in the cytoplasm. 3-deoxy-D-manno-octulosonic acid transferase (EC 2.4.99.12), no gene assigned. MetaNetX MNXR3619.
- Sedoheptulose 7-phosphate ⇌ D-Glycero-D-manno-heptose 7-phosphate in the cytoplasm. sedoheptulose 7-phosphate isomerase (reversible) (EC 5.3.1.-), no gene assigned. MetaNetX MNXR19002.
- ATP + D-Glycero-D-manno-heptose 7-phosphate → ADP + D-Glycero-D-manno-heptose 1,7-bisphosphate + proton in the cytoplasm. D-glycero-D-manno-heptose 7-phosphate kinase (EC 2.7.1.167, 2.7.7.70), no gene assigned. MetaNetX MNXR58824.
- D-Glycero-D-manno-heptose 1,7-bisphosphate + Water → D-Glycero-D-manno-heptose 1-phosphate + hydrogenphosphate in the cytoplasm. D-glycero-D-manno-heptose 1,7-bisphosphate phosphatase (EC 3.1.3.82, 3.1.3.83), encoded by GGC_RS00035. MetaNetX MNXR2786.
- ATP + D-Glycero-D-manno-heptose 1-phosphate + proton → ADP-D-glycero-D-manno-heptose + Diphosphate in the cytoplasm. D-glycero-D-manno-hepose 1-phosphate adenyltransferase (EC 2.7.1.167, 2.7.7.70), no gene assigned. MetaNetX MNXR74523.
- ADP-D-glycero-D-manno-heptose → ADP-L-glycero-D-manno-heptose in the cytoplasm. ADP-D-glycero-D-manno-heptose epimerase (EC 5.1.3.20), encoded by GGC_RS08430. MetaNetX MNXR74422.
- dTDP-4-dehydro-6-deoxy-L-mannose(2-) + proton + Nicotinamide adenine dinucleotide phosphate - reduced ⇌ dTDP-L-rhamnose + Nicotinamide adenine dinucleotide phosphate in the cytoplasm. dTDP-4-dehydrorhamnose reductase, reversible (EC 1.1.1.133), no gene assigned. MetaNetX MNXR69950.
- Water + UDP-3-O-(3-hydroxytetradecanoyl)-N-acetylglucosamine → Acetate + UDP-3-O-(3-hydroxytetradecanoyl)-D-glucosamine in the cytoplasm. UDP-3-O-acetylglucosamine deacetylase (EC 3.5.1.108), encoded by GGC_RS04965 or GGC_RS03130. MetaNetX MNXR56025.
- (R)-3-Hydroxytetradecanoyl-[acyl-carrier protein] + UDP-3-O-(3-hydroxytetradecanoyl)-D-glucosamine → acyl carrier protein + proton + UDP-2,3-bis(3-hydroxytetradecanoyl)glucosamine in the cytoplasm. UDP-3-O-(3-hydroxymyristoyl)glucosamine acyltransferase (EC 2.3.1.191), encoded by GGC_RS05885. MetaNetX MNXR38093.
- 2,3-Bis(3-hydroxytetradecanoyl)-beta-D-glucosaminyl 1-phosphate + UDP-2,3-bis(3-hydroxytetradecanoyl)glucosamine → proton + Lipid A Disaccharide + UDP in the cytoplasm. Lipid A disaccaride synthase (EC 2.4.1.182), encoded by GGC_RS08195. MetaNetX MNXR55674.
- ATP + Lipid A Disaccharide → ADP + proton + 2,3,23-Tetrakis(beta-hydroxymyristoyl)-D-glucosaminyl-1,6-beta-D-glucosamine 1,4-bisphosphate in the cytoplasm. Tetraacyldisaccharide 4kinase (EC 2.7.1.130), encoded by GGC_RS05275 or GGC_RS02825. MetaNetX MNXR5010.
- Water + UDP-2,3-bis(3-hydroxytetradecanoyl)glucosamine → 2 proton + 2,3-Bis(3-hydroxytetradecanoyl)-beta-D-glucosaminyl 1-phosphate + UMP in the cytoplasm. UDP-sugar hydrolase (EC 3.6.1.45), encoded by GGC_RS00625. MetaNetX MNXR5314.

Genes: GGC_RS08430, GGC_RS04150, GGC_RS01350, GGC_RS00035, GGC_RS08415, GGC_RS07550, GGC_RS08425, GGC_RS08230, GGC_RS02835, GGC_RS05265, GGC_RS07760, GGC_RS04005, GGC_RS08195, GGC_RS05275, GGC_RS02825, GGC_RS05885, GGC_RS04965, GGC_RS03130, GGC_RS00625

Subsystem: Lipopolysaccharide biosynthesis